seed:Pyridoxin (Vitamin B6) Biosynthesis/Pyridoxal to Pyridoxal5P in Pseudomonas putida KT2440
Subsystem of Pseudomonas putida KT2440 (brsynth/rptools), a genome-scale metabolic model of Pseudomonas putida KT2440. It holds 6 reactions and 6 genes.

1. R1D0E6BA2, EC 2.2.1.7
   H(+) + pyruvate + D-glyceraldehyde 3-phosphate → CO2 + 1-deoxy-D-xylulose 5-phosphate  (cytoplasm)
   Genes: DXS_PSEPK

2. R40B2620, EC 3.1.3.74
   H2O + pyridoxine 5'-phosphate(2-) → pyridoxine + phosphate  (cytoplasm)
   Genes: PDXY_PSEPK

3. R9A4262A, EC 1.4.3.5
   O2 + pyridoxine 5'-phosphate(2-) → pyridoxal 5'-phosphate + H2O2  (cytoplasm)
   Genes: PDXH_PSEPK

4. RE9474F1A, EC 1.2.1.72
   2 H(+) + NADH + 4-phospho-D-erythronate ⇌ H2O + D-erythrose 4-phosphate + NAD(+)  (cytoplasm)
   Genes: Q88D63_PSEPK

5. RCB88A99D, EC 1.1.1.290
   4-phospho-D-erythronate + NAD(+) ⇌ H(+) + NADH + (R)-3-hydroxy-2-oxo-4-phosphonooxybutanoate  (cytoplasm)
   Genes: PDXB_PSEPK

6. RB62274B5, EC 2.6.1.52
   (R)-3-hydroxy-2-oxo-4-phosphonooxybutanoate + L-glutamate ⇌ 2-oxoglutarate + 4-(phosphonooxy)-L-threonine  (cytoplasm)
   Genes: SERC_PSEPK

Genes: DXS_PSEPK, PDXY_PSEPK, PDXH_PSEPK, SERC_PSEPK, PDXB_PSEPK, Q88D63_PSEPK